AGORA2 Enterobacter cloacae subsp dissolvens SDM: Pyrimidine synthesis
Organism: Enterobacter cloacae subsp dissolvens SDM
23 reactions and 20 genes.

- 2 ATP + L-glutamine + Water + Bicarbonate → 2 ADP + Carbamoyl phosphate + L-glutamate + 2 proton + hydrogenphosphate in the cytosol. Carbamoyl-Phosphate Synthase (Glutamine-Hydrolysing) (EC 6.3.5.5), encoded by 1104326.3.685_1.peg or 1104326.3.686_4.peg. Rhea 18636; KEGG R00575; MetaNetX MNXR96485.
- L-aspartate + Carbamoyl phosphate → N-Carbamoyl-L-aspartate + proton + hydrogenphosphate in the cytosol. aspartate carbamoyltransferase (EC 2.1.3.2), encoded by 1104326.3.1769_5.peg. Rhea 20016; KEGG R01397; MetaNetX MNXR96080.
- (S)-dihydroorotate + Water ⇌ N-Carbamoyl-L-aspartate + proton in the cytosol. Dihydroorotase (EC 3.5.2.3), encoded by 1104326.3.2240_6.peg. Rhea 24299; KEGG R01993; MetaNetX MNXR97428.
- ATP + L-glutamine + Water + UTP → ADP + CTP + L-glutamate + 2 proton + hydrogenphosphate in the cytosol. CTP Synthase (Glutamine) (EC 6.3.4.2), encoded by 1104326.3.2499_19.peg or 1104326.3.4103_19.peg. Rhea 26429; KEGG R00573; MetaNetX MNXR96945.
- (S)-dihydroorotate + Ubiquinone-8 → Orotate + Ubiquinol-8 in the cytosol. dihydoorotic acid dehydrogenase (quinone8) (EC 1.3.5.2), encoded by 1104326.3.3472_7.peg. MetaNetX MNXR68704.
- Orotate + 5-Phospho-alpha-D-ribose 1-diphosphate → Orotidine 5-phosphate + Diphosphate in the cytosol. Orotidine-5-phosphate pyrophosphate phosphoribosyltransferase (EC 2.4.2.10), encoded by 1104326.3.3947_13.peg. MetaNetX MNXR69599.
- proton + Orotidine 5-phosphate → Carbon dioxide + UMP in the cytosol. Orotidine-5-Phosphate Decarboxylase (EC 4.1.1.23), encoded by 1104326.3.1969_14.peg. Rhea 11599; KEGG R00965; MetaNetX MNXR102190.
- (S)-dihydroorotate + Menaquinone 8 → Menaquinol 8 + Orotate in the cytosol. dihydroorotic acid (menaquinone-8) (EC 1.3.5.2), encoded by 1104326.3.3472_7.peg. MetaNetX MNXR26702.
- ATP + Uridine → ADP + proton + UMP in the cytosol. Uridine Kinase (ATP:Uridine) (EC 2.7.1.213, 2.7.1.48), encoded by A3UG_RS15445 or udk. KEGG R00964; MetaNetX MNXR105162.
- Cytidine + dCTP → CMP + dCDP + proton in the cytosol. cytidine kinase (dCTP:Cytidine) (EC 2.7.1.48), encoded by A3UG_RS15445. MetaNetX MNXR73903.
- Cytidine + dUTP → CMP + dUDP + proton in the cytosol. cytidine kinase (dUTP:Cytidine) (EC 2.7.1.48), encoded by A3UG_RS15445. MetaNetX MNXR73904.
- Cytidine + dATP → CMP + dADP + proton in the cytosol. cytidine kinase (dATP:Cytidine) (EC 2.7.1.48), encoded by A3UG_RS15445. MetaNetX MNXR59265.
- Cytidine + dGTP → CMP + dGDP + proton in the cytosol. cytidine kinase (dGTP:Cytidine) (EC 2.7.1.48), encoded by A3UG_RS15445. MetaNetX MNXR73843.
- Cytidine + dTTP → CMP + dTDP + proton in the cytosol. cytidine kinase (dTTP:Cytidine) (EC 2.7.1.48), encoded by A3UG_RS15445. MetaNetX MNXR73844.
- GTP + Uridine → GDP + proton + UMP in the cytosol. uridine kinase (GTP:Uridine) (EC 2.7.1.48), encoded by A3UG_RS15445 or udk. KEGG R00968; MetaNetX MNXR105163.
- ITP(3-) + Uridine → proton + IDP(3-) + UMP in the cytosol. uridine kinase (ITP:Uridine) (EC 2.7.1.48), encoded by A3UG_RS15445 or udk. KEGG R00970; MetaNetX MNXR105164.
- Uridine + UTP → proton + UDP + UMP in the cytosol. uridine kinase (UTP:Uridine) (EC 2.7.1.48), encoded by A3UG_RS15445. MetaNetX MNXR73712.
- dCTP + Uridine → dCDP + proton + UMP in the cytosol. uridine kinase (dCTP:Uridine) (EC 2.7.1.48), encoded by A3UG_RS15445. MetaNetX MNXR73895.
- dUTP + Uridine → dUDP + proton + UMP in the cytosol. uridine kinase (dUTP:Uridine) (EC 2.7.1.48), encoded by A3UG_RS15445. MetaNetX MNXR73896.
- dATP + Uridine → dADP + proton + UMP in the cytosol. uridine kinase (dATP:Uridine) (EC 2.7.1.48), encoded by A3UG_RS15445. MetaNetX MNXR59266.
- dGTP + Uridine → dGDP + proton + UMP in the cytosol. uridine kinase (dGTP:Uridine) (EC 2.7.1.48), encoded by A3UG_RS15445. MetaNetX MNXR73814.
- dTTP + Uridine → dTDP + proton + UMP in the cytosol. uridine kinase (dTTP:Uridine) (EC 2.7.1.48), encoded by A3UG_RS15445. MetaNetX MNXR73845.
- alpha-D-Ribose 5-phosphate + uracil ⇌ Water + Pseudouridine 5-phosphate in the cytosol. yUMP synthetase (EC 4.2.1.70), encoded by (A3UG_RS20365 and A3UG_RS16415) or (A3UG_RS08695 and (A3UG_RS03620 or A3UG_RS10910) and A3UG_RS13040 and A3UG_RS08940 and A3UG_RS17440 and A3UG_RS15930). MetaNetX MNXR70083.